Lysine biosynthesis in Micrococcus luteus (strain ATCC 4698 / DSM 20030 / JCM 1464 / NBRC 3333 / NCIMB 9278 / NCTC 2665 / VKM Ac-2230)
Subsystem of Path2Models BMID000000140451, a genome-scale metabolic model of Micrococcus luteus (strain ATCC 4698 / DSM 20030 / JCM 1464 / NBRC 3333 / NCIMB 9278 / NCTC 2665 / VKM Ac-2230). It holds 17 reactions and 27 genes.
The model assigns no subsystems; reactions are grouped by the KEGG pathway of their KEGG reaction, so a group may be only a fragment of its pathway. Arrows are two-way because the pipeline did not curate directions.

1. ATP:L-aspartate 4-phosphotransferase, EC 2.7.2.4
   ATP + L-aspartate(1-) <=> 4-phosphonato-L-aspartic acid(2-) + ADP  (intracellular)
   Genes: Mlut_02610 or MetaCyc_GHH6_261_MONOMER

2. L-Aspartate-4-semialdehyde:NADP+ oxidoreductase (phosphorylating), EC 1.2.1.11
   H(+) + 4-phosphonato-L-aspartic acid(2-) + NADPH <=> L-aspartate 4-semialdehyde + NADP(+) + phosphate  (intracellular)
   Genes: Mlut_17490 or MetaCyc_GHH6_1746_MONOMER

3. L-Homoserine:NAD+ oxidoreductase, EC 1.1.1.3
   H(+) + NADH(2-) + L-aspartate 4-semialdehyde <=> L-homoserine zwitterion + NAD(+)  (intracellular)
   Genes: Mlut_08020

4. L-homoserine:NADP+ oxidoreductase, EC 1.1.1.3
   H(+) + L-aspartate 4-semialdehyde + NADPH <=> L-homoserine zwitterion + NADP(+)  (intracellular)
   Genes: Mlut_08020 or MetaCyc_GHH6_800_MONOMER

5. 2,3,4,5-Tetrahydrodipicolinate:NADP+ oxidoreductase, EC 1.3.1.26
   H(+) + NADPH + (S)-2,3-dihydrodipicolinate <=> (S)-2,3,4,5-tetrahydrodipicolinate(2-) + NADP(+)  (intracellular)
   Genes: Mlut_07120

6. meso-2,6-diaminoheptanedioate:NADP+ oxidoreductase (deaminating), EC 1.4.1.16
   H2O + NADP(+) + meso-2,6-diaminopimelic acid dizwitterion <=> H(+) + NH4(+) + (S)-2-amino-6-oxopimelate + NADPH  (intracellular)
   Genes: Mlut_19060 or MetaCyc_GHH6_1903_MONOMER

7. R04336, EC 3.5.99.-
   H(+) + H2O + (S)-2,3,4,5-tetrahydrodipicolinate(2-) <=> (S)-2-amino-6-oxopimelate  (intracellular)

8. 2,3,4,5-Tetrahydrodipicolinate:NAD+ oxidoreductase, EC 1.3.1.26
   H(+) + NADH(2-) + (S)-2,3-dihydrodipicolinate <=> (S)-2,3,4,5-tetrahydrodipicolinate(2-) + NAD(+)  (intracellular)
   Genes: Mlut_07120

9. Succinyl-CoA:2,3,4,5-tetrahydropyridine-2,6-dicarboxylate N-succinyltransferase, EC 2.3.1.117
   H2O + (S)-2,3,4,5-tetrahydrodipicolinate(2-) + succinyl-CoA(5-) <=> CoA + L-2-succinylamino-6-oxoheptanedioate(3-)  (intracellular)
   Genes: Mlut_15470

10. N-Succinyl-L-2,6-diaminoheptanedioate:2-oxoglutarate amino-transferase, EC 2.6.1.17
   L-2-succinylamino-6-oxoheptanedioate(3-) + L-glutamate <=> N-(3-carboxylatopropionyl)-LL-2,6-diaminopimelate(2-) + 2-oxoglutarate  (intracellular)
   Genes: Mlut_08850 or MetaCyc_GHH6_1436_MONOMER

11. N-Succinyl-LL-2,6-diaminoheptanedioate amidohydrolase, EC 3.5.1.18
   succinate(2-) + (2S,6S)-2,6-diaminopimelic acid dizwitterion <=> N-(3-carboxylatopropionyl)-LL-2,6-diaminopimelate(2-) + H2O  (intracellular)
   Genes: Mlut_15460 or MetaCyc_GHH6_1543_MONOMER

12. L-aspartate-4-semialdehyde hydro-lyase [adding pyruvate and cyclizing; (2S,4S)-4-hydroxy-2,3,4,5-tetrahydrodipicolinate-forming], EC 4.3.3.-, 4.3.3.7
   pyruvate + L-aspartate 4-semialdehyde <=> H(+) + H2O + (4S)-4-hydroxy-2,3,4,5-tetrahydro-(2S)-dipicolinate  (intracellular)
   Genes: Mlut_07150 or Mlut_09540 or MetaCyc_GHH6_714_MONOMER or MetaCyc_GHH6_952_MONOMER

13. UDP-N-acetylmuramoyl-L-alanyl-D-glutamyl-meso-2,6-diaminoheptanedioate:D-alanyl-D-alanine ligase(ADP-forming), EC 6.3.2.10, 6.3.2.15
   H(+) + UDP-N-acetylmuramoyl-L-alanyl-D-glutamyl-6-carboxy-L-lysyl-D-alanyl-D-alanine + ADP + phosphate <=> UDP-N-acetylmuramoyl-L-alanyl-D-gamma-glutamyl-meso-2,6-diaminoheptanedioate(4-) + ATP + D-alanyl-D-alanine  (intracellular)
   Genes: Mlut_13640 or MetaCyc_GHH6_1361_MONOMER

14. UDP-N-acetylmuramoyl-L-alanyl-D-glutamate:(L)-meso-2,6-diaminoheptanedioate gamma-ligase (ADP-forming), EC 6.3.2.13
   H(+) + UDP-N-acetylmuramoyl-L-alanyl-D-gamma-glutamyl-meso-2,6-diaminoheptanedioate(4-) + ADP + phosphate <=> ATP + meso-2,6-diaminopimelic acid dizwitterion + UDP-N-acetylmuramoyl-L-alanyl-D-glutamate(4-)  (intracellular)
   Genes: Mlut_13650 or MetaCyc_GHH6_1362_MONOMER

15. LL-2,6-Diaminoheptanedioate 2-epimerase, EC 5.1.1.7
   (2S,6S)-2,6-diaminopimelic acid dizwitterion <=> meso-2,6-diaminopimelic acid dizwitterion  (intracellular)
   Genes: Mlut_07270 or MetaCyc_GHH6_726_MONOMER

16. meso-2,6-diaminoheptanedioate carboxy-lyase (L-lysine-forming), EC 4.1.1.20
   H(+) + meso-2,6-diaminopimelic acid dizwitterion <=> CO(2) + L-lysinium(1+)  (intracellular)
   Genes: Mlut_08010 or MetaCyc_GHH6_799_MONOMER

17. 2-Hydroxybutane-1,2,4-tricarboxylate hydro-lyase, EC 4.2.1.114, 4.2.1.36, 4.2.1.79
   H2O + but-1-ene-1,2,4-tricarboxylate <=> (2R)-homocitrate  (intracellular)
   Genes: Mlut_13040